Tyrosine, Tryptophan, and Phenylalanine Metabolism in an organism or community that the file does not name
Subsystem of MegaModel for ASV00081 from 2 GCFs (ModelSEED/ProjectNotebooks), a genome-scale metabolic model of an organism or community that the file does not name. It holds 13 reactions and 15 genes.
The model file names no subsystems; reactions are grouped by the subsystem or pathway that their identifiers have in BiGG, VMH, KEGG or MetaCyc, so a group may be only a fragment of its pathway.

reaction | equation | compartment | EC | gene rule | PMID
DDPA: 3-deoxy-D-arabino-heptulosonate 7-phosphate synthetase | D-Erythrose 4-phosphate + H2O + Phosphoenolpyruvate -> 2-Dehydro-3-deoxy-D-arabino-heptonate 7-phosphate + phosphate | cytosol | 4.1.2.15 | unknown genes and g.29550.CDS.1488 | -
DHQS: 3-dehydroquinate synthase | 2-Dehydro-3-deoxy-D-arabino-heptonate 7-phosphate -> 3-Dehydroquinate + phosphate | cytosol | 4.2.3.4 | g.29550.CDS.2631 | -
DHQTi: 3-dehydroquinate dehydratase, irreversible | 3-Dehydroquinate -> 3-Dehydroshikimate + H2O | cytosol | 4.2.1.10 | g.29550.CDS.3187 | -
SHK3Dr: shikimate dehydrogenase | 3-Dehydroshikimate + H+ + NADPH <-> Shikimate + NADP+ | cytosol | 1.1.1.25 | g.29550.CDS.1524 | -
SHKK: shikimate kinase | ATP + Shikimate -> ADP + H+ + Shikimate 5-phosphate | cytosol | 2.7.1.71 | 1120974.3.458_1.peg | -
PSCVT: 3-phosphoshikimate 1-carboxyvinyltransferase | Shikimate 5-phosphate + Phosphoenolpyruvate <-> 5-O-(1-Carboxyvinyl)-3-phosphoshikimate + phosphate | cytosol | 2.5.1.19 | 1120974.3.3225.peg | -
CHORS: chorismate synthase | 5-O-(1-Carboxyvinyl)-3-phosphoshikimate -> chorismate + phosphate | cytosol | 4.2.3.5 | 1120974.3.3224_9.peg | -
CHORM: chorismate mutase | chorismate -> Prephenate | cytosol | 5.4.99.5 | 1120974.3.1598_10.peg | -
PPND: prephenate dehydrogenase | NAD+ + Prephenate -> 3-(4-hydroxyphenyl)pyruvate + CO2 + NADH | cytosol | 1.3.1.12 | 1120974.3.3192_24.peg | -
TYRTA: Tyrosine Transaminase | 2-Oxoglutarate + L-tyrosine <-> 3-(4-hydroxyphenyl)pyruvate + L-glutamate | cytosol | 2.6.1.1, 2.6.1.5, 2.6.1.57, 2.6.1.9 | 1120974.3.1124_21.peg or 1120974.3.1985_16_21.peg or 1120974.3.1985_16_21.peg or 1120974.3.3021_21.peg or 1120974.3.598_20.peg | -
PHETA1: Phenylalanine Transaminase | 2-Oxoglutarate + L-phenylalanine <-> keto-phenylpyruvate + L-glutamate | cytosol | 2.6.1.1, 2.6.1.42, 2.6.1.5, 2.6.1.57, 2.6.1.58, 2.6.1.9 | 1120974.3.1124_21.peg or 1120974.3.1985_16_21.peg or 1120974.3.1985_16_21.peg or 1120974.3.3021_21.peg or 1120974.3.598_20.peg | -
PPND2: PrephenateNADP+ oxidoreductase(decarboxylating) | NADP+ + Prephenate -> 3-(4-hydroxyphenyl)pyruvate + CO2 + NADPH | cytosol | 1.3.1.13 | g.29550.CDS.3171 | -
PPNDH: prephenate dehydratase | H+ + Prephenate -> CO2 + H2O + keto-phenylpyruvate | cytosol | 4.2.1.51 | 1120974.3.1597_13.peg | -

Genes: 1120974.3.1598_10.peg, 1120974.3.3224_9.peg, g.29550.CDS.1488, g.29550.CDS.2631, g.29550.CDS.3187, 1120974.3.1124_21.peg, 1120974.3.1985_16_21.peg, 1120974.3.3021_21.peg, 1120974.3.598_20.peg, 1120974.3.3192_24.peg, g.29550.CDS.3171, 1120974.3.1597_13.peg, 1120974.3.3225.peg, g.29550.CDS.1524, 1120974.3.458_1.peg